One subsystem of gapfilled_cpd02229_c0 (C-CoMP-STC/GEM-mit1002), a genome-scale metabolic model of an organism or community that the file does not name: 7 reactions and 5 genes.
The model file names no subsystems; reactions are grouped by the subsystem or pathway that their identifiers have in BiGG, VMH, KEGG or MetaCyc, so a group may be only a fragment of its pathway.

1. D-arabino-hex-3-ulose-6-phosphate isomerase, EC 5.3.1.27
   D-arabino-6-Phospho-hex-3-ulose ⇌ D-fructose-6-phosphate  (cytosol)

2. ATP:D-fructose-6-phosphate 1-phosphotransferase, EC 2.7.1.11
   ATP + D-fructose-6-phosphate → ADP + H+ + D-fructose-1,6-bisphosphate  (cytosol)
   Genes: 1912

3. D-Fructose-1,6-bisphosphate 1-phosphohydrolase, EC 3.1.3.11
   H2O + D-fructose-1,6-bisphosphate → Phosphate + D-fructose-6-phosphate  (cytosol)
   Genes: 162

4. D-fructose-1,6-bisphosphate D-glyceraldehyde-3-phosphate-lyase (glycerone-phosphate-forming), EC 4.1.2.13
   D-fructose-1,6-bisphosphate ⇌ Glycerone-phosphate + Glyceraldehyde3-phosphate  (cytosol)
   Genes: 842

5. S-(hydroxymethyl)glutathione dehydrogenase, EC 1.-.-.-, 1.1.1.284
   NAD + S-(Hydroxymethyl)glutathione ⇌ NADH + H+ + S-Formylglutathione  (cytosol)
   Genes: 2985

6. S-Formylglutathione hydrolase, EC 3.1.2.12
   H2O + S-Formylglutathione ⇌ GSH + Formate + H+  (cytosol)
   Genes: 3305

7. S-(hydroxymethyl)glutathione synthase, EC 4.4.1.22
   GSH + Formaldehyde ⇌ S-(Hydroxymethyl)glutathione  (cytosol)

Subsystem: Methane metabolism